One subsystem of KBase model GCF_000344805.1, a genome-scale metabolic model of Bradyrhizobium oligotrophicum S58: 13 reactions and 8 genes.
The model file names no subsystems; reactions are grouped by the subsystem or pathway that their identifiers have in BiGG, VMH, KEGG or MetaCyc, so a group may be only a fragment of its pathway.

1. dimethyallyl diphosphate:NADP+ oxidoreductase, EC 1.17.1.2
   NADPH + H+ + 1-Hydroxy-2-methyl-2-butenyl 4-diphosphate -> H2O + NADP + DMAPP  (cytosol)
   Genes: ispH [S58_RS05025] and ispH [S58_RS24420]

2. Dimethylallyl-diphosphate:isopentenyl-diphosphate, EC 2.5.1.1
   Isopentenyldiphosphate + DMAPP -> PPi + H+ + Geranyldiphosphate  (cytosol)
   Genes: S58_RS34740 and S58_RS29010

3. Geranyl-diphosphate:isopentenyl-diphosphate geranyltrans-transferase, EC 2.5.1.10
   Isopentenyldiphosphate + Geranyldiphosphate -> PPi + H+ + Farnesyldiphosphate  (cytosol)
   Genes: S58_RS34740 and S58_RS29010

4. trans,trans-Farnesyl-diphosphate:isopentenyl-diphosphate farnesyltranstransferase, EC 2.5.1.29
   Isopentenyldiphosphate + Farnesyldiphosphate -> PPi + H+ + Geranylgeranyl diphosphate  (cytosol)
   Genes: S58_RS29010

5. Undecaprenyl diphosphate synthase, EC 2.5.1.31
   8 Isopentenyldiphosphate + Farnesyldiphosphate <-> 8 PPi + 8 H+ + Bactoprenyl diphosphate  (cytosol)
   Genes: S58_RS35610 and S58_RS16930

6. (2E,6E)-farnesyl-diphosphate:isopentenyl-diphosphate farnesyltranstransferase (adding 3 isopentenyl units), EC 2.5.1.83
   3 Isopentenyldiphosphate + Farnesyldiphosphate -> 3 PPi + 3 H+ + all-trans-Hexaprenyl diphosphate  (cytosol)

7. 1-Deoxy-D-xylulose-5-phosphate isomeroreductase, EC 1.1.1.267
   NADP + 2-C-methyl-D-erythritol4-phosphate <-> NADPH + H+ + 1-deoxy-D-xylulose5-phosphate  (cytosol)
   Genes: dxr [S58_RS16940]

8. 1-hydroxy-2-methyl-2-(E)-butenyl 4-diphosphate reductase (dmpp), EC 1.17.1.2
   NADH + H+ + 1-Hydroxy-2-methyl-2-butenyl 4-diphosphate -> H2O + NAD + DMAPP  (cytosol)
   Genes: ispH [S58_RS05025] and ispH [S58_RS24420]

9. isopentenyl-diphosphate:NAD+ oxidoreductase, EC 1.17.1.2
   NADH + H+ + 1-Hydroxy-2-methyl-2-butenyl 4-diphosphate -> H2O + NAD + Isopentenyldiphosphate  (cytosol)
   Genes: ispH [S58_RS05025] and ispH [S58_RS24420]

10. CTP: 2-C-Methyl-D-erythritol 4-phosphate cytidylyltransferase, EC 2.7.7.60
   CTP + 2-C-methyl-D-erythritol4-phosphate <-> PPi + 4--cytidine5-diphospho-2-C-methyl-D-erythritol  (cytosol)
   Genes: S58_RS19175

11. ATP:4-(Cytidine 5'-diphospho)-2-C-methyl-D-erythritol 2-phosphotransferase, EC 2.7.1.148
   ATP + 4--cytidine5-diphospho-2-C-methyl-D-erythritol <-> ADP + H+ + 2-phospho-4--cytidine5-diphospho-2-C-methyl-D-erythritol  (cytosol)
   Genes: S58_RS26985

12. 2-Phospho-4-(cytidine 5'-diphospho)-2-C-methyl-D-erythritol CMP-lyase (cyclizing), EC 4.6.1.12
   2-phospho-4--cytidine5-diphospho-2-C-methyl-D-erythritol <-> CMP + 2-C-methyl-D-erythritol2-4-cyclodiphosphate  (cytosol)
   Genes: S58_RS19175

13. isopentenyl-diphosphate:NAD(P)+ oxidoreductase, EC 1.17.1.2
   NADPH + H+ + 1-Hydroxy-2-methyl-2-butenyl 4-diphosphate -> H2O + NADP + Isopentenyldiphosphate  (cytosol)
   Genes: ispH [S58_RS05025] and ispH [S58_RS24420]

Genes: ispH, S58_RS29010, dxr, S58_RS19175, S58_RS26985, S58_RS34740, S58_RS35610, S58_RS16930

Subsystem: Terpenoid backbone biosynthesis